Transport, Outer Membrane in an organism or community that the file does not name
Subsystem of CP008896 (sDiegoMart/coralme), a genome-scale metabolic model of an organism or community that the file does not name. It holds 40 reactions and 15 genes.
The model file names no subsystems; reactions are grouped by the subsystem or pathway that their identifiers have in BiGG, VMH, KEGG or MetaCyc, so a group may be only a fragment of its pathway.

reaction | equation | compartment | EC | gene rule | PMID
3_4DHBZt2: Protocatechuate outher membrane transport | 3,4-Dihydroxybenzoate [extracellular space] ⇌ 3,4-Dihydroxybenzoate [periplasm] | several | - | G_PA14_03590 | -
3MBtex: 3-methylbutanoic acid transport via diffusion (extracellular to periplasm) | 3-Methylbutanoic acid [extracellular space] ⇌ 3-Methylbutanoic acid [periplasm] | several | - | - | -
3OXOADPt_ex: 3OXOADPt LPAREN ex RPAREN | 3-Oxoadipate [extracellular space] ⇌ 3-Oxoadipate [periplasm] | several | - | - | -
4HBZtex: 4-Hydroxybenzoate transport (extracellular) | 4-Hydroxybenzoate [extracellular space] ⇌ 4-Hydroxybenzoate [periplasm] | several | - | G_PA14_02980 | -
ADNtex: Adenosine transport via diffusion (extracellular to periplasm) | Adenosine [extracellular space] ⇌ Adenosine [periplasm] | several | - | G_PA14_02060 | -
BZtex: Benzoate transport via diffusion (extracellular to periplasm) | Benzoate [extracellular space] ⇌ Benzoate [periplasm] | several | - | - | -
CHOLS_ex: CHOLS LPAREN ex RPAREN | Choline sulfate [extracellular space] ⇌ Choline sulfate [periplasm] | several | - | - | -
CMtpp: Chloramphenicol transport via TolC system | H+ [periplasm] + Chloramphenicol [periplasm] → H+ [cytosol] + Chloramphenicol [extracellular space] | several | - | (G_PA14_05530 and G_PA14_05540 and G_PA14_05550) or (G_PA14_57880 and G_PA14_57870 and G_PA14_57850) | -
DDCAtexi: Fatty acid (dodecanoate) transport via facilitated irreversible diffusion (extracellular to periplasm) | Dodecanoate (n-C12:0) [extracellular space] → Dodecanoate (n-C12:0) [periplasm] | several | - | G_PA14_60730 | -
FE3DCITtonex: Ferric-dicitrate transport via ton system (extracellular) | H+ [periplasm] + Fe(III)dicitrate [extracellular space] → H+ [cytosol] + Fe(III)dicitrate [periplasm] | several | - | G_PA14_13430 or G_PA14_21730 | -
GUAtex: Guanine transport via diffusion (extracellular to periplasm) | Guanine [extracellular space] ⇌ Guanine [periplasm] | several | - | G_PA14_02060 | -
HDCAtexi: Hexadecanoate transport via facilitated irreversible diffusion (extracellular to periplasm) | Hexadecanoate (n-C16:0) [extracellular space] → Hexadecanoate (n-C16:0) [periplasm] | several | - | G_PA14_60730 | -
HDCEAtexi: Hexadecenoate transport via facilitated irreversible diffusion (extracellular to periplasm) | Hexadecenoate (n-C16:1) [extracellular space] → Hexadecenoate (n-C16:1) [periplasm] | several | - | G_PA14_60730 | -
HPAtex: 4-hydroxyphenylacetate transport via diffusion (extracellular to periplasm) | 4-Hydroxyphenylacetate [extracellular space] ⇌ 4-Hydroxyphenylacetate [periplasm] | several | - | - | -
INStex: Inosine transport via diffusion (extracellular to periplasm) | Inosine [extracellular space] ⇌ Inosine [periplasm] | several | - | G_PA14_02060 | -
MALTHXtexi: Maltohexaose transport via diffusion (extracellular to periplasm) irreversible | Maltohexaose [extracellular space] → Maltohexaose [periplasm] | several | - | - | -
OCDCAtexi: Octadecanoate transport via facilitated irreversible diffusion (extracellular to periplasm) | Octadecanoate (n-C18:0) [extracellular space] → Octadecanoate (n-C18:0) [periplasm] | several | - | G_PA14_60730 | -
OCDCEAtexi: Octadecenoate (n-C18:1) transport via facilitated irreversible diffusion (extracellular to periplasm) | Octadecenoate (n-C18:1) [extracellular space] → Octadecenoate (n-C18:1) [periplasm] | several | - | G_PA14_60730 | -
PHEMEtiex: Protoheme transport irreversible out via diffusion (periplasm to extracellular) | Protoheme [periplasm] → Protoheme [extracellular space] | several | - | - | -
TOLtex: Toluene  outer membrane porin transport | Toluene [extracellular space] ⇌ Toluene [periplasm] | several | - | - | -
TTDCAtexi: Tetradecanoate transport via facilitated irreversible diffusion (extracellular to periplasm) | Tetradecanoate (n-C14:0) [extracellular space] → Tetradecanoate (n-C14:0) [periplasm] | several | - | G_PA14_60730 | -
TTDCEAtexi: Tetradecenoate transport via facilitated irreversible diffusion (extracellular to periplasm) | Tetradecenoate (n-C14:1) [extracellular space] → Tetradecenoate (n-C14:1) [periplasm] | several | - | G_PA14_60730 | -
TTRCYCtpp: Tetracycline transport via TolC system | H+ [periplasm] + Tetracycline [periplasm] → H+ [cytosol] + Tetracycline [extracellular space] | several | - | (G_PA14_05530 and G_PA14_05540 and G_PA14_05550) or (G_PA14_57880 and G_PA14_57870 and G_PA14_57850) | -
URItex: Uridine transport via diffusion (extracellular to periplasm) | Uridine [extracellular space] ⇌ Uridine [periplasm] | several | - | G_PA14_02060 | -
VANLTtex: Vanillate transport via diffusion  extracellular to periplasm | Vanillate [extracellular space] ⇌ Vanillate [periplasm] | several | - | G_PA14_02980 | -
RHA40tex: R 3 Hydroxy acid transport diffusion C40  extracellular to periplasm | (R)-3-Hydroxybutanoate [periplasm] ⇌ (R)-3-Hydroxybutanoate [extracellular space] | several | - | - | -
MINCYCtpp: Minocycline transport via TolC system | H+ [periplasm] + Minocycline [periplasm] → H+ [cytosol] + Minocycline [extracellular space] | several | - | (G_PA14_05530 and G_PA14_05550 and G_PA14_05540) or (G_PA14_05530 and G_PA14_65750 and G_PA14_05540) | -
DOXRBCNtpp: Doxorubicin transport via TolC system | H+ [periplasm] + Doxorubicin [periplasm] → H+ [cytosol] + Doxorubicin [extracellular space] | several | - | (G_PA14_05530 and G_PA14_05550 and G_PA14_05540) or (G_PA14_05530 and G_PA14_65750 and G_PA14_05540) | -
FUSAtpp: Fusidic acid transport via TolC system | H+ [periplasm] + Fusidic acid [periplasm] → H+ [cytosol] + Fusidic acid [extracellular space] | several | - | (G_PA14_05530 and G_PA14_65750 and G_PA14_05540) or (G_PA14_05530 and G_PA14_65750) | -
PPItex_1: Diphosphate transporter  periplasm | Diphosphate [extracellular space] ⇌ Diphosphate [periplasm] | several | - | G_PA14_21620 | -
2DHGLCNtex: Ketogluconate transport via diffusion  extracellular to periplasm | 2-Dehydro-D-gluconate [extracellular space] ⇌ 2-Dehydro-D-gluconate [periplasm] | several | - | - | -
DURItex: Deoxyuridine transport via diffusion (extracellular to periplasm) | Deoxyuridine [extracellular space] ⇌ Deoxyuridine [periplasm] | several | - | - | -
DCYTtex: Deoxycytidine transport via diffusion (extracellular to periplasm) | Deoxycytidine [extracellular space] ⇌ Deoxycytidine [periplasm] | several | - | - | -
BTDDtex: Butanediol transporter  external | R R 2 3 Butanediol [extracellular space] ⇌ R R 2 3 Butanediol [periplasm] | several | - | - | -
OXFOtex: Oxalate:Formate antiporter (extracellular to periplasm) | Oxalate [periplasm] → Oxalate [extracellular space] | several | - | - | -
N2tex: Nitrogen transport | Nitrogen [extracellular space] ⇌ Nitrogen [periplasm] | several | - | - | -
RFAMPtpp: Rifampin transport via TolC system | H+ [periplasm] + Rifampin [periplasm] → H+ [cytosol] + Rifampin [extracellular space] | several | - | (G_PA14_05530 and G_PA14_65750 and G_PA14_05540) or (G_PA14_05530 and G_PA14_65750) | -
RFAMPtex: Rifampin transport via diffusion (extracellular to periplasm) | Rifampin [extracellular space] ⇌ Rifampin [periplasm] | several | - | G_PA_s0001 | -
NOVBCNtpp: Novobiocin transport via TolC system | H+ [periplasm] + Novobiocin [periplasm] → H+ [cytosol] + Novobiocin [extracellular space] | several | - | G_PA14_05530 and G_PA14_05550 and G_PA14_05540 | -
NOVBCNtex: Novobiocin transport via diffusion (extracellular to periplasm) | Novobiocin [extracellular space] ⇌ Novobiocin [periplasm] | several | - | G_PA_s0001 | -

Genes: G_PA14_03590, G_PA14_02980, G_PA14_02060, G_PA14_05530, G_PA14_05540, G_PA14_05550, G_PA14_57880, G_PA14_57870, G_PA14_57850, G_PA14_60730, G_PA14_13430, G_PA14_21730, G_PA14_65750, G_PA_s0001, G_PA14_21620